KBase model GCF_000014765.1: Reactions with no subsystem (part 2 of 2)
Organism: Nitrosomonas eutropha C91
210 reactions and 163 genes.

reaction | equation | compartment | EC | gene rule | PMID
4-methyl-trans-hex-2-enoyl-ACP:NAD+ oxidoreductase (A-specific) | NADH + H+ + 4-methyl-trans-hex-2-enoyl-ACP → NAD + 4-methyl-hexanoyl-ACP | cytosol | 1.3.1.0 | NEUT_RS03345 | -
4-methyl-hexanoyl-ACP:malonyl-[acyl-carrier-protein] C-acyltransferase (decarboxylating) | Malonyl-acyl-carrierprotein- + 4-methyl-hexanoyl-ACP → CO2 + ACP + 6-methyl-3-oxo-octanoyl-ACP | cytosol | 2.3.1.0 | NEUT_RS02405 and NEUT_RS02385 | -
6-methyl-3-oxo-octanoyl-ACP:NADP+ oxidoreductase | NADPH + H+ + 6-methyl-3-oxo-octanoyl-ACP ⇌ NADP + 6-methyl-3-hydroxy-octanoyl-ACP | cytosol | 1.1.1.0 | NEUT_RS02395 and NEUT_RS04465 | -
6-methyl-3-hydroxy-octanoyl-ACP hydro-lyase | 6-methyl-3-hydroxy-octanoyl-ACP → H2O + 6-methyl-trans-oct-2-enoyl-ACP | cytosol | 4.2.1.0 | - | -
6-methyl-trans-oct-2-enoyl-ACP:NAD+ oxidoreductase (A-specific) | NADH + H+ + 6-methyl-trans-oct-2-enoyl-ACP → NAD + 6-methyl-octanoyl-ACP | cytosol | 1.3.1.0 | NEUT_RS03345 | -
6-methyl-octanoyl-ACP:malonyl-[acyl-carrier-protein] C-acyltransferase (decarboxylating) | Malonyl-acyl-carrierprotein- + 6-methyl-octanoyl-ACP → CO2 + ACP + 8-methyl-3-oxo-decanoyl-ACP | cytosol | 2.3.1.0 | NEUT_RS02385 and NEUT_RS02405 | -
8-methyl-3-oxo-decanoyl-ACP:NADP+ oxidoreductase | NADPH + H+ + 8-methyl-3-oxo-decanoyl-ACP ⇌ NADP + 8-methyl-3-hydroxy-decanoyl-ACP | cytosol | 1.1.1.0 | NEUT_RS02395 and NEUT_RS04465 | -
8-methyl-3-hydroxy-decanoyl-ACP hydro-lyase | 8-methyl-3-hydroxy-decanoyl-ACP → H2O + 8-methyl-trans-dec-2-enoyl-ACP | cytosol | 4.2.1.0 | - | -
8-methyl-trans-dec-2-enoyl-ACP:NAD+ oxidoreductase (A-specific) | NADH + H+ + 8-methyl-trans-dec-2-enoyl-ACP → NAD + 8-methyl-decanoyl-ACP | cytosol | 1.3.1.0 | NEUT_RS03345 | -
8-methyl-decanoyl-ACP:malonyl-[acyl-carrier-protein] C-acyltransferase (decarboxylating) | Malonyl-acyl-carrierprotein- + 8-methyl-decanoyl-ACP → CO2 + ACP + 10-methyl-3-oxo-dodecanoyl-ACP | cytosol | 2.3.1.0 | NEUT_RS02385 and NEUT_RS02405 | -
10-methyl-3-oxo-dodecanoyl-ACP:NADP+ oxidoreductase | NADPH + H+ + 10-methyl-3-oxo-dodecanoyl-ACP ⇌ NADP + 10-methyl-3-hydroxy-dodecanoyl-ACP | cytosol | 1.1.1.0 | NEUT_RS02395 and NEUT_RS04465 | -
10-methyl-3-hydroxy-dodecanoyl-ACP hydro-lyase | 10-methyl-3-hydroxy-dodecanoyl-ACP → H2O + 10-methyl-trans-dodec-2-enoyl-ACP | cytosol | 4.2.1.0 | - | -
10-methyl-trans-dodec-2-enoyl-ACP:NAD+ oxidoreductase (A-specific) | NADH + H+ + 10-methyl-trans-dodec-2-enoyl-ACP → NAD + 10-methyl-dodecanoyl-ACP | cytosol | 1.3.1.0 | NEUT_RS03345 | -
10-methyl-dodecanoyl-ACP:malonyl-[acyl-carrier-protein] C-acyltransferase (decarboxylating) | Malonyl-acyl-carrierprotein- + 10-methyl-dodecanoyl-ACP → CO2 + ACP + 12-methyl-3-oxo-tetra-decanoyl-ACP | cytosol | 2.3.1.0 | NEUT_RS02405 and NEUT_RS02385 | -
12-methyl-3-oxo-tetra-decanoyl-ACP:NADP+ oxidoreductase | NADPH + H+ + 12-methyl-3-oxo-tetra-decanoyl-ACP ⇌ NADP + 12-methyl-3-hydroxy-tetra-decanoyl-ACP | cytosol | 1.1.1.0 | NEUT_RS02395 and NEUT_RS04465 | -
12-methyl-3-hydroxy-tetra-decanoyl-ACP hydro-lyase | 12-methyl-3-hydroxy-tetra-decanoyl-ACP → H2O + 12-methyl-trans-tetra-dec-2-enoyl-ACP | cytosol | 4.2.1.0 | - | -
12-methyl-trans-tetra-dec-2-enoyl-ACP:NAD+ oxidoreductase (A-specific) | NADH + H+ + 12-methyl-trans-tetra-dec-2-enoyl-ACP → NAD + 12-methyl-tetra-decanoyl-ACP | cytosol | 1.3.1.0 | NEUT_RS03345 | -
12-methyl-tetra-decanoyl-ACP:malonyl-[acyl-carrier-protein] C-acyltransferase (decarboxylating) | Malonyl-acyl-carrierprotein- + 12-methyl-tetra-decanoyl-ACP → CO2 + ACP + 14-methyl-3-oxo-hexa-decanoyl-ACP | cytosol | 2.3.1.0 | NEUT_RS02385 and NEUT_RS02405 | -
14-methyl-3-oxo-hexa-decanoyl-ACP:NADP+ oxidoreductase | NADPH + H+ + 14-methyl-3-oxo-hexa-decanoyl-ACP ⇌ NADP + 14-methyl-3-hydroxy-hexa-decanoyl-ACP | cytosol | 1.1.1.0 | NEUT_RS02395 and NEUT_RS04465 | -
14-methyl-3-hydroxy-hexa-decanoyl-ACP hydro-lyase | 14-methyl-3-hydroxy-hexa-decanoyl-ACP → H2O + 14-methyl-trans-hexa-dec-2-enoyl-ACP | cytosol | 4.2.1.0 | - | -
14-methyl-trans-hexa-dec-2-enoyl-ACP:NAD+ oxidoreductase (A-specific) | NADH + H+ + 14-methyl-trans-hexa-dec-2-enoyl-ACP → NAD + 14-methyl-hexa-decanoyl-ACP | cytosol | 1.3.1.0 | NEUT_RS03345 | -
anteisoheptadecanoyl-lipoteichoic acid synthesis (n=24), linked, N-acetylglucosamine substituted | 24 UDP-N-acetylglucosamine + Anteisoheptadecanoyllipoteichoic acid (n=24), linked, unsubstituted ⇌ 24 UDP + Anteisoheptadecanoyllipoteichoic acid (n=24), linked, N-acetyl-D-glucosamine | cytosol | 2.7.8.- | NEUT_RS10775 | -
citrate hydroxymutase | Citrate ⇌ Isocitrate | cytosol | 4.2.1.3 | NEUT_RS12455 | -
DNA replication | → DNA replication | cytosol | - | NEUT_RS12475 and NEUT_RS10090 and NEUT_RS10780 and NEUT_RS02760 and NEUT_RS04805 and NEUT_RS08555 and NEUT_RS03930 and NEUT_RS02975 and NEUT_RS07230 and NEUT_RS10380 and NEUT_RS00020 and NEUT_RS07965 and NEUT_RS10385 and NEUT_RS00025 and NEUT_RS01960 and NEUT_RS00015 and NEUT_RS01540 | -
rxn12008 | Isopentenyldiphosphate + all-trans-Heptaprenyl diphosphate → PPi + H+ + Farnesylfarnesylgeraniol | cytosol | 2.5.1.- | NEUT_RS04180 | -
aminopeptidase | H2O + gly-asp-L ⇌ Glycine + L-Aspartate | cytosol | 3.4.13.18 | NEUT_RS01580 or NEUT_RS03020 or NEUT_RS02145 | -
Gly-Phe aminopeptidase | H2O + Gly-Phe ⇌ Glycine + L-Phenylalanine | cytosol | 3.4.11.2 | NEUT_RS01580 or NEUT_RS03020 or NEUT_RS02145 | -
aminopeptidase | H2O + L-alanylglycine ⇌ Glycine + L-Alanine | cytosol | 3.4.13.18 | NEUT_RS01580 or NEUT_RS03020 or NEUT_RS02145 | -
Gly-Try aminopeptidase | H2O + Gly-Tyr ⇌ Glycine + L-Tyrosine | cytosol | 3.4.11.2 | NEUT_RS01580 or NEUT_RS03020 or NEUT_RS02145 | -
aminopeptidase | H2O + Gly-Gln ⇌ Glycine + L-Glutamine | cytosol | 3.4.13.18 | NEUT_RS01580 or NEUT_RS03020 or NEUT_RS02145 | -
Gly-Cys aminopeptidase | H2O + Gly-Cys ⇌ Glycine + L-Cysteine | cytosol | 3.4.11.2 | NEUT_RS01580 or NEUT_RS03020 or NEUT_RS02145 | -
methionyl aminopeptidase | H2O + gly-glu-L ⇌ L-Glutamate + Glycine | cytosol | - | NEUT_RS01580 or NEUT_RS03020 or NEUT_RS02145 | -
10-Formyltetrahydrofolate:L-glutamate ligase (ADP-forming) | ATP + L-Glutamate + 10-Formyltetrahydrofolate → ADP + Phosphate + H+ + 10-Formyl-THF-L-glutamate | cytosol | 6.3.2.12, 6.3.2.17 | NEUT_RS05875 | -
methionyl aminopeptidase | H2O + ala-L-glu-L ⇌ L-Glutamate + L-Alanine | cytosol | - | NEUT_RS01580 or NEUT_RS03020 or NEUT_RS02145 | -
4-Hydroxy-L-glutamate:2-oxoglutarate aminotransferase | 2-Oxoglutarate + 4-Hydroxy-L-glutamate ⇌ L-Glutamate + 4-Hydroxy-2-oxoglutarate | cytosol | 2.6.1.23 | NEUT_RS05500 | -
gamma-glutamyltranspeptidase family protein | L-Glutamate + H+ + L-3-Cyanoalanine → H2O + CO2 + gamma-Glutamyl-3-aminopropiononitrile | cytosol | 2.3.2.2 | NEUT_RS09355 | -
methionyl aminopeptidase | H2O + ala-L-Thr-L ⇌ L-Alanine + L-Threonine | cytosol | - | NEUT_RS01580 or NEUT_RS03020 or NEUT_RS02145 | -
aminopeptidase | H2O + Ala-Gln ⇌ L-Alanine + L-Glutamine | cytosol | 3.4.13.18 | NEUT_RS01580 or NEUT_RS03020 or NEUT_RS02145 | -
aminopeptidase | H2O + ala-L-asp-L ⇌ L-Alanine + L-Aspartate | cytosol | 3.4.13.18 | NEUT_RS01580 or NEUT_RS03020 or NEUT_RS02145 | -
aminopeptidase | H2O + Ala-His ⇌ L-Alanine + L-Histidine | cytosol | 3.4.13.18 | NEUT_RS01580 or NEUT_RS03020 or NEUT_RS02145 | -
methionyl aminopeptidase | H2O + H+ + met-L-ala-L ⇌ L-Alanine + L-Methionine | cytosol | - | NEUT_RS01580 or NEUT_RS03020 or NEUT_RS02145 | -
aminopeptidase | H2O + Gly-Met ⇌ Glycine + L-Methionine | cytosol | 3.4.13.18 | NEUT_RS01580 or NEUT_RS03020 or NEUT_RS02145 | -
Gly-Leu aminopeptidase | H2O + Gly-Leu ⇌ Glycine + L-Leucine | cytosol | 3.4.11.2 | NEUT_RS01580 or NEUT_RS03020 or NEUT_RS02145 | -
methionyl aminopeptidase | H2O + gly-asn-L ⇌ Glycine + L-Asparagine | cytosol | - | NEUT_RS01580 or NEUT_RS03020 or NEUT_RS02145 | -
Methyltransferase | S-Adenosyl-homocysteine + H+ + 5-Methyltetrahydropteroyltri-L-glutamate ⇌ S-Adenosyl-L-methionine + Tetrahydropteroyltri-L-glutamate | cytosol | 2.1.1.- | NEUT_RS07875 | -
NAD kinase (dTTP) | NAD + TTP ⇌ NADP + H+ + dTDP | cytosol | 2.7.1.23 | NEUT_RS03905 | -
palmitoyl-lipoteichoic acid synthesis (n=24), linked, N-acetylglucosamine substituted | 24 UDP-N-acetylglucosamine + Palmitoyllipoteichoic acid (n=24), linked, unsubstituted ⇌ 24 UDP + Palmitoyllipoteichoic acid (n=24), linked, N-acetyl-D-glucosamine | cytosol | 2.7.8.- | NEUT_RS10775 | -
methionyl aminopeptidase | H2O + gly-pro-L → Glycine + L-Proline | cytosol | - | NEUT_RS01580 or NEUT_RS03020 or NEUT_RS02145 | -
(S)-2-methylbutanoyl-CoA:oxygen 2,3-oxidoreductase | O2 + 2 2-Methylbutyryl-CoA → 2 H2O + 2 Tiglyl-CoA | cytosol | 1.3.99.2 | NEUT_RS03555 | -
FACOAL150(anteiso) | ATP + CoA + fa4 → PPi + AMP + fa4coa | cytosol | 6.2.1.3 | NEUT_RS07180 and NEUT_RS03550 and NEUT_RS12500 | -
anteisopentadecanoyl-lipoteichoic acid synthesis (n=24), linked, N-acetylglucosamine substituted | 24 UDP-N-acetylglucosamine + Anteisopentadecanoyllipoteichoic acid (n=24), linked, unsubstituted ⇌ 24 UDP + Anteisopentadecanoyllipoteichoic acid (n=24), linked, N-acetyl-D-glucosamine | cytosol | 2.7.8.- | NEUT_RS10775 | -
NCAIR synthetase and NCAIR mutase | ATP + H2CO3 + AIR → ADP + Phosphate + H+ + 5'-Phosphoribosyl-4-carboxy-5-aminoimidazole | cytosol | - | NEUT_RS06100 and NEUT_RS06105 | -
14-methyl-trans-pentadec-2-enoyl-ACP:NAD+ oxidoreductase (A-specific) | NADH + H+ + 14-methyl-trans-pentadec-2-enoyl-ACP → NAD + 14-methyl-pentadecanoyl-ACP | cytosol | 1.3.1.0 | NEUT_RS03345 | -
4-amino-5-hydroxymethyl-2-methylpyrimidine synthetase | H2O + AIR ⇌ 0.5 O2 + Phosphate + H+ + Glycolaldehyde + Toxopyrimidine | cytosol | - | NEUT_RS00990 | -
Acetyl-CoA:carbon-dioxide ligase (ADP-forming) | Acetyl-CoA + Carboxybiotin-carboxyl-carrier protein → Malonyl-CoA + Holo-[carboxylase] | cytosol | 6.4.1.2 | NEUT_RS05870 and NEUT_RS12165 | -
10-methyl-trans-undec-2-enoyl-ACP:NAD+ oxidoreductase (A-specific) | NADH + H+ + 10-methyl-trans-undec-2-enoyl-ACP → NAD + 10-methyl-undecanoyl-ACP | cytosol | 1.3.1.0 | NEUT_RS03345 | -
10-methyl-undecanoyl-ACP:malonyl-[acyl-carrier-protein] C-acyltransferase (decarboxylating) | Malonyl-acyl-carrierprotein- + 10-methyl-undecanoyl-ACP → CO2 + ACP + 12-methyl-3-oxo-tridecanoyl-ACP | cytosol | 2.3.1.0 | NEUT_RS02405 and NEUT_RS02385 | -
12-methyl-3-oxo-tridecanoyl-ACP:NADP+ oxidoreductase | NADPH + H+ + 12-methyl-3-oxo-tridecanoyl-ACP ⇌ NADP + 12-methyl-3-hydroxy-tridecanoyl-ACP | cytosol | 1.1.1.0 | NEUT_RS02395 and NEUT_RS04465 | -
6-methyl-trans-hept-2-enoyl-ACP:NAD+ oxidoreductase (A-specific) | NADH + H+ + 6-methyl-trans-hept-2-enoyl-ACP → NAD + 6-methyl-heptanoyl-ACP | cytosol | 1.3.1.0 | NEUT_RS03345 | -
6-methyl-heptanoyl-ACP:malonyl-[acyl-carrier-protein] C-acyltransferase (decarboxylating) | Malonyl-acyl-carrierprotein- + 6-methyl-heptanoyl-ACP → CO2 + ACP + 8-methyl-3-oxo-nonanoyl-ACP | cytosol | 2.3.1.0 | NEUT_RS02405 and NEUT_RS02385 | -
8-methyl-3-oxo-nonanoyl-ACP:NADP+ oxidoreductase | NADPH + H+ + 8-methyl-3-oxo-nonanoyl-ACP ⇌ NADP + 8-methyl-3-hydroxy-nonanoyl-ACP | cytosol | 1.1.1.0 | NEUT_RS02395 and NEUT_RS04465 | -
guanylate kinase (GMP:dATP) | H+ + dATP + GMP ⇌ GDP + dADP | cytosol | - | NEUT_RS03095 | -
RNA transcription | → RNA transcription | cytosol | - | NEUT_RS02270 and NEUT_RS02935 and NEUT_RS09005 and NEUT_RS09085 and NEUT_RS09090 and NEUT_RS08360 and NEUT_RS01545 and NEUT_RS02560 and NEUT_RS10930 | -
Ferrocytochrome-c:oxygen oxidoreductase | O2 + 4 H+ + 4 Cytochrome c2+ ⇌ 2 H2O + 4 Cytochrome c3+ | cytosol | 1.7.2.1, 1.9.3.1 | NEUT_RS12150 or NEUT_RS12145 or NEUT_RS08025 or NEUT_RS08020 or NEUT_RS12135 | -
aminopeptidase | H2O + Ala-Leu → L-Alanine + L-Leucine | cytosol | 3.4.13.18 | NEUT_RS01580 or NEUT_RS03020 or NEUT_RS02145 | -
FACOAL170(anteiso) | ATP + CoA + fa12 → PPi + AMP + fa12coa | cytosol | 6.2.1.3 | NEUT_RS07180 and NEUT_RS03550 and NEUT_RS12500 | -
2-octaprenyl-6-methoxyphenol hydroxylase | O2 + 2-Octaprenyl-6-methoxyphenol → H2O + 2-Octaprenyl-6-methoxy-1,4-benzoquinone | cytosol | - | NEUT_RS06130 | -
Protein biosynthesis | → Protein biosynthesis | cytosol | - | NEUT_RS02905 and NEUT_RS08505 and NEUT_RS12170 and NEUT_RS02900 and NEUT_RS02795 and NEUT_RS02930 and NEUT_RS01355 and NEUT_RS11815 and NEUT_RS09095 and NEUT_RS02810 and NEUT_RS02875 and NEUT_RS01530 and NEUT_RS02890 and NEUT_RS11805 and NEUT_RS11820 and NEUT_RS02825 and NEUT_RS02010 and NEUT_RS10375 and NEUT_RS11000 and NEUT_RS08130 and NEUT_RS07825 and NEUT_RS03110 and NEUT_RS02880 and NEUT_RS02850 and NEUT_RS08075 and NEUT_RS02280 and NEUT_RS11830 and NEUT_RS02885 and NEUT_RS07240 and NEUT_RS03880 and NEUT_RS02920 and NEUT_RS02790 and NEUT_RS10945 and NEUT_RS09755 and NEUT_RS04420 and NEUT_RS09485 and NEUT_RS00965 and NEUT_RS03970 and NEUT_RS11810 and NEUT_RS03875 and NEUT_RS03035 and NEUT_RS09100 and NEUT_RS02865 and NEUT_RS02855 and NEUT_RS09105 and NEUT_RS02820 and NEUT_RS02940 and NEUT_RS07290 and NEUT_RS09480 and NEUT_RS12075 and NEUT_RS08080 and NEUT_RS02830 and NEUT_RS02815 and NEUT_RS04020 and NEUT_RS02540 and NEUT_RS02835 and NEUT_RS02870 and NEUT_RS02845 and NEUT_RS08085 and NEUT_RS12575 and NEUT_RS02895 and NEUT_RS03965 and NEUT_RS04860 and NEUT_RS02265 and NEUT_RS02860 and NEUT_RS02925 and NEUT_RS10335 and NEUT_RS04855 and NEUT_RS12090 and NEUT_RS12080 and NEUT_RS02840 | -
Adenosine 3',5'-bisphosphate 3'-phosphohydrolase | H2O + Adenosine 3-5-bisphosphate → Phosphate + AMP | cytosol | 3.1.3.7 | NEUT_RS00845 | -
acyl-CoA dehydrogenase (decanoyl-CoA) | NADH + H+ + (2E)-Decenoyl-CoA → NAD + Decanoyl-CoA | cytosol | - | NEUT_RS03555 | -
2-Acetolactate methylmutase | ALCTT ⇌ 2-Oxo-3-hydroxyisovalerate | cytosol | 5.4.99.3 | NEUT_RS06395 | -
3-Oxooctodecanoyl-ACP:malonyl-[acyl-carrier-protein] C-acyltransferase (decarboxylating) | hexadecanoyl-acp + Malonyl-acyl-carrierprotein- → CO2 + ACP + 3-Oxooctodecanoyl-ACP | cytosol | 2.3.1.0 | NEUT_RS02385 and NEUT_RS02405 | -
3-Hydroxyoctodecanoyl-ACP:NADP+ oxidoreductase | NADPH + H+ + 3-Oxooctodecanoyl-ACP ⇌ NADP + 3-Hydroxyoctodecanoyl-ACP | cytosol | 1.1.1.0 | NEUT_RS02395 and NEUT_RS04465 | -
isopentadecanoyl-lipoteichoic acid synthesis (n=24), linked, N-acetylglucosamine substituted | 24 UDP-N-acetylglucosamine + Isopentadecanoyllipoteichoic acid (n=24), linked, unsubstituted ⇌ 24 UDP + Isopentadecanoyllipoteichoic acid (n=24), linked, N-acetyl-D-glucosamine | cytosol | 2.7.8.- | NEUT_RS10775 | -
rxn04132 | H2O + 5-Hydroxyisourate → CO2 + H+ + (R)-Allantoin | cytosol | - | - | -
D-mannose-6-phosphate aldose-ketose-isomerase | D-mannose-6-phosphate ⇌ D-fructose-6-phosphate | cytosol | 5.3.1.8 | NEUT_RS03120 | -
D-glucose-6-phosphate aldose-ketose-isomerase | D-glucose-6-phosphate ⇌ D-fructose-6-phosphate | cytosol | 5.3.1.9 | NEUT_RS12335 and NEUT_RS03070 | -
isoheptadecanoyl-lipoteichoic acid synthesis (n=24), linked, N-acetylglucosamine substituted | 24 UDP-N-acetylglucosamine + Isoheptadecanoyllipoteichoic acid (n=24), linked, unsubstituted ⇌ 24 UDP + Isoheptadecanoyllipoteichoic acid (n=24), linked, N-acetyl-D-glucosamine | cytosol | 2.7.8.- | NEUT_RS10775 | -
FACOAL140(ISO) | ATP + CoA + fa1 → PPi + AMP + fa1coa | cytosol | 6.2.1.3 | NEUT_RS07180 and NEUT_RS12500 and NEUT_RS03550 | -
beta-glucosidase (methyl-alpha-D-glucoside) | H2O + alpha-Methyl-D-glucoside ⇌ D-Glucose + Methanol | cytosol | 3.2.1.21 | NEUT_RS13510 and NEUT_RS13505 | -
beta-glucosidase | H2O + beta-Methylglucoside ⇌ D-Glucose + Methanol | cytosol | 3.2.1.21 | NEUT_RS13510 and NEUT_RS13505 | -
4-methyl-trans-pent-2-enoyl-ACP:NAD+ oxidoreductase (A-specific) | NADH + H+ + 4-methyl-trans-pent-2-enoyl-ACP → NAD + 4-methyl-pentanoyl-ACP | cytosol | 1.3.1.0 | NEUT_RS03345 | -
4-methyl-pentanoyl-ACP:malonyl-[acyl-carrier-protein] C-acyltransferase (decarboxylating) | Malonyl-acyl-carrierprotein- + 4-methyl-pentanoyl-ACP → CO2 + ACP + 6-methyl-3-oxo-heptanoyl-ACP | cytosol | 2.3.1.0 | NEUT_RS02405 and NEUT_RS02385 | -
6-methyl-3-oxo-heptanoyl-ACP:NADP+ oxidoreductase | NADPH + H+ + 6-methyl-3-oxo-heptanoyl-ACP ⇌ NADP + 6-methyl-3-hydroxy-heptanoyl-ACP | cytosol | 1.1.1.0 | NEUT_RS02395 and NEUT_RS04465 | -
12-methyl-trans-tridec-2-enoyl-ACP:NAD+ oxidoreductase (A-specific) | NADH + H+ + 12-methyl-trans-tridec-2-enoyl-ACP → NAD + 12-methyl-tridecanoyl-ACP | cytosol | 1.3.1.0 | NEUT_RS03345 | -
12-methyl-tridecanoyl-ACP:malonyl-[acyl-carrier-protein] C-acyltransferase (decarboxylating) | Malonyl-acyl-carrierprotein- + 12-methyl-tridecanoyl-ACP → CO2 + ACP + 14-methyl-3-oxo-pentadecanoyl-ACP | cytosol | 2.3.1.0 | NEUT_RS02385 and NEUT_RS02405 | -
14-methyl-3-oxo-pentadecanoyl-ACP:NADP+ oxidoreductase | NADPH + H+ + 14-methyl-3-oxo-pentadecanoyl-ACP ⇌ NADP + 14-methyl-3-hydroxy-pentadecanoyl-ACP | cytosol | 1.1.1.0 | NEUT_RS02395 and NEUT_RS04465 | -
glycerol-3-phosphate: acyl-coa acyltransferase (16:0) | H+ + Glycerol-3-phosphate + Palmitoyl-CoA → CoA + 1-hexadecanoyl-sn-glycerol 3-phosphate | cytosol | 2.3.1.15 | NEUT_RS02410 and NEUT_RS01515 | -
palmitoyl-1-acylglycerol-3-phosphate O-acyltransferase | Palmitoyl-CoA + 1-hexadecanoyl-sn-glycerol 3-phosphate → CoA + 1,2-dihexadecanoyl-sn-glycerol 3-phosphate | cytosol | 2.3.1.51 | NEUT_RS09470 | -
4a-hydroxytetrahydrobiopterin hydro-lyase | 4a-Hydroxytetrahydrobiopterin ⇌ H2O + Dihydrobiopterin | cytosol | 4.2.1.96 | NEUT_RS11610 | -
FACOAL170(ISO) | ATP + CoA + fa11 → PPi + AMP + fa11coa | cytosol | 6.2.1.3 | NEUT_RS07180 and NEUT_RS12500 and NEUT_RS03550 | -
stearoyl-lipoteichoic acid synthesis (n=24), linked, N-acetylglucosamine substituted | 24 UDP-N-acetylglucosamine + Stearoyllipoteichoic acid (n=24), linked, unsubstituted ⇌ 24 UDP + Stearoyllipoteichoic acid (n=24), linked, N-acetyl-D-glucosamine | cytosol | 2.7.8.- | NEUT_RS10775 | -
FACOAL150(ISO) | ATP + CoA + fa3 → PPi + AMP + fa3coa | cytosol | 6.2.1.3 | NEUT_RS07180 and NEUT_RS12500 and NEUT_RS03550 | -
Dihydrolipoamide:NAD+ oxidoreductase | NAD + Dihydrolipoamide ⇌ NADH + H+ + Lipoamide | cytosol | 1.8.1.4 | NEUT_RS08285 or NEUT_RS08980 or NEUT_RS10690 | -
isohexadecanoyl-lipoteichoic acid synthesis (n=24), linked, N-acetylglucosamine substituted | 24 UDP-N-acetylglucosamine + Isohexadecanoyllipoteichoic acid (n=24), linked, unsubstituted ⇌ 24 UDP + Isohexadecanoyllipoteichoic acid (n=24), linked, N-acetyl-D-glucosamine | cytosol | 2.7.8.- | NEUT_RS10775 | -
8-methyl-trans-non-2-enoyl-ACP:NAD+ oxidoreductase (A-specific) | NADH + H+ + 8-methyl-trans-non-2-enoyl-ACP → NAD + 8-methyl-nonanoyl-ACP | cytosol | 1.3.1.0 | NEUT_RS03345 | -
8-methyl-nonanoyl-ACP:malonyl-[acyl-carrier-protein] C-acyltransferase (decarboxylating) | Malonyl-acyl-carrierprotein- + 8-methyl-nonanoyl-ACP → CO2 + ACP + 10-methyl-3-oxo-undecanoyl-ACP | cytosol | 2.3.1.0 | NEUT_RS02405 and NEUT_RS02385 | -
10-methyl-3-oxo-undecanoyl-ACP:NADP+ oxidoreductase | NADPH + H+ + 10-methyl-3-oxo-undecanoyl-ACP ⇌ NADP + 10-methyl-3-hydroxy-undecanoyl-ACP | cytosol | 1.1.1.0 | NEUT_RS02395 and NEUT_RS04465 | -
1,4-alpha-glucan-branching enzyme | Phosphate + Glycogen ⇌ Glucose-1-phosphate + glycogen(n-1) | cytosol | - | NEUT_RS11625 and NEUT_RS10435 | -
acyl-CoA dehydrogenase (dodecanoyl-CoA) | NADH + H+ + (2E)-Dodecenoyl-CoA → NAD + Lauroyl-CoA | cytosol | - | NEUT_RS03555 | -
rxn04133 | H2O + 5-Hydroxyisourate → CO2 + H+ + Allantoin | cytosol | - | - | -
myristoyl-lipoteichoic acid synthesis (n=24), linked, N-acetylglucosamine substituted | 24 UDP-N-acetylglucosamine + Myristoyllipoteichoic acid (n=24), linked, unsubstituted ⇌ 24 UDP + Myristoyllipoteichoic acid (n=24), linked, N-acetyl-D-glucosamine | cytosol | 2.7.8.- | NEUT_RS10775 | -
protein-dithiol:NADP+ oxidoreductase | NADP + Protein dithiol ⇌ NADPH + H+ + Protein disulfide | cytosol | 1.8.1.8 | NEUT_RS04290 | -
Cystathionine L-homocysteine-lyase (deaminating) | H2O + Cystathionine → NH3 + Pyruvate + Homocysteine | cytosol | 4.4.1.8 | NEUT_RS04250 | -
2-Acetolactate pyruvate-lyase (carboxylating) | TPP + ALCTT ⇌ Pyruvate + 2-Hydroxyethyl-ThPP | cytosol | 2.2.1.6 | NEUT_RS06405 and NEUT_RS06400 | -
(S)-2-Aceto-2-hydroxybutanoate pyruvate-lyase (carboxylating) | 2-Oxobutyrate + 2-Hydroxyethyl-ThPP ⇌ TPP + 2-Aceto-2-hydroxybutanoate | cytosol | 2.2.1.6 | NEUT_RS06405 and NEUT_RS06400 | -
trans-Octodec-2-enoyl-ACP:NAD+ oxidoreductase (A-specific) | NADH + H+ + trans-Octodec-2-enoyl-ACP → NAD + Octodecanoyl-ACP | cytosol | 1.3.1.0 | NEUT_RS03345 | -
isotetradecanoyl-lipoteichoic acid synthesis (n=24), linked, N-acetylglucosamine substituted | 24 UDP-N-acetylglucosamine + Isotetradecanoyllipoteichoic acid (n=24), linked, unsubstituted ⇌ 24 UDP + Isotetradecanoyllipoteichoic acid (n=24), linked, N-acetyl-D-glucosamine | cytosol | 2.7.8.- | NEUT_RS10775 | -
S-Adenosyl-L-methionine hydrolase | H+ + 5-Methylthioadenosine + L-Homoserine → H2O + S-Adenosyl-L-methionine | cytosol | 3.3.1.2 | - | -
menaquinone biosynthesis protein-related | 2-Oxoglutarate + H+ + Isochorismate → CO2 + Pyruvate + SHCHC | cytosol | 2.5.1.64, 4.1.1.71, 4.1.3.- | - | -
peptide-methionine:thioredoxin-disulfide S-oxidoreductase | H2O + trdox + Peptide-L-methionine ⇌ trdrd + Peptide-L-methionine (R)-S-oxide | cytosol | 1.8.4.12 | NEUT_RS02150 | -
hydrogen peroxide reductase (thioredoxin) | H2O2 + trdrd → 2 H2O + trdox | cytosol | 1.11.1.- | NEUT_RS12745 and NEUT_RS00065 and NEUT_RS12565 | -